A KEGG organism pathway
Organism: Staphylococcus aureus subsp. aureus ED98 (Prokaryotes > Bacteria > Bacilli > Staphylococcus)
Derived from the reference map by orthology, which does not show that the pathway is active here.

Reactions:
- L-Leucine <=> 4-Methyl-2-oxopentanoate. L-Leucine + 2-Oxoglutarate <=> 4-Methyl-2-oxopentanoate + L-Glutamate (R01090, EC 2.6.1.42). Catalysed by branched-chain amino acid aminotransferase: ilvE (SAAV_0517).
- 4-Methyl-2-oxopentanoate + Thiamin diphosphate => 3-Methyl-1-hydroxybutyl-ThPP. 4-Methyl-2-oxopentanoate + Thiamin diphosphate <=> 3-Methyl-1-hydroxybutyl-ThPP + CO2 (R07601, EC 1.2.4.4). Catalysed by 2-oxoisovalerate dehydrogenase E1 component subunit alpha: SAAV_1510; 2-oxoisovalerate dehydrogenase E1 component subunit beta: SAAV_1509.
- 3-Methyl-1-hydroxybutyl-ThPP + Enzyme N6-(lipoyl)lysine <=> [Dihydrolipoyllysine-residue (2-methylpropanoyl)transferase] S-(3-methylbutanoyl)dihydrolipoyllysine + Thiamin diphosphate (R07602, EC 1.2.4.4). Catalysed by 2-oxoisovalerate dehydrogenase E1 component subunit alpha: SAAV_1510; 2-oxoisovalerate dehydrogenase E1 component subunit beta: SAAV_1509.
- [Dihydrolipoyllysine-residue (2-methylpropanoyl)transferase] S-(3-methylbutanoyl)dihydrolipoyllysine => 3-Methylbutanoyl-CoA + Enzyme N6-(dihydrolipoyl)lysine. 3-Methylbutanoyl-CoA + Enzyme N6-(dihydrolipoyl)lysine <=> CoA + [Dihydrolipoyllysine-residue (2-methylpropanoyl)transferase] S-(3-methylbutanoyl)dihydrolipoyllysine (R04097, EC 2.3.1.168). Catalysed by 2-oxoisovalerate dehydrogenase E2 component (dihydrolipoyl transacylase): SAAV_1508.
- Enzyme N6-(dihydrolipoyl)lysine => Enzyme N6-(lipoyl)lysine. Enzyme N6-(dihydrolipoyl)lysine + NAD+ <=> Enzyme N6-(lipoyl)lysine + NADH + H+ (R07618, EC 1.8.1.4). Catalysed by dihydrolipoyl dehydrogenase: pdhD (SAAV_1061), lpdA (SAAV_1511).
- 3-Methyl-2-oxobutanoic acid + Thiamin diphosphate => 2-Methyl-1-hydroxypropyl-ThPP. 3-Methyl-2-oxobutanoic acid + Thiamin diphosphate <=> 2-Methyl-1-hydroxypropyl-ThPP + CO2 (R07599, EC 1.2.4.4). Catalysed by 2-oxoisovalerate dehydrogenase E1 component subunit alpha: SAAV_1510; 2-oxoisovalerate dehydrogenase E1 component subunit beta: SAAV_1509.
- 2-Methyl-1-hydroxypropyl-ThPP + Enzyme N6-(lipoyl)lysine <=> [Dihydrolipoyllysine-residue (2-methylpropanoyl)transferase] S-(2-methylpropanoyl)dihydrolipoyllysine + Thiamin diphosphate (R07600, EC 1.2.4.4). Catalysed by 2-oxoisovalerate dehydrogenase E1 component subunit alpha: SAAV_1510; 2-oxoisovalerate dehydrogenase E1 component subunit beta: SAAV_1509.
- (S)-3-Methyl-2-oxopentanoic acid + Thiamin diphosphate => 2-Methyl-1-hydroxybutyl-ThPP. (S)-3-Methyl-2-oxopentanoic acid + Thiamin diphosphate <=> 2-Methyl-1-hydroxybutyl-ThPP + CO2 (R07603, EC 1.2.4.4). Catalysed by 2-oxoisovalerate dehydrogenase E1 component subunit alpha: SAAV_1510; 2-oxoisovalerate dehydrogenase E1 component subunit beta: SAAV_1509.
- Enzyme N6-(lipoyl)lysine + 2-Methyl-1-hydroxybutyl-ThPP => [Dihydrolipoyllysine-residue (2-methylpropanoyl)transferase] S-(2-methylbutanoyl)dihydrolipoyllysine + Thiamin diphosphate. 2-Methyl-1-hydroxybutyl-ThPP + Enzyme N6-(lipoyl)lysine <=> [Dihydrolipoyllysine-residue (2-methylpropanoyl)transferase] S-(2-methylbutanoyl)dihydrolipoyllysine + Thiamin diphosphate (R07604, EC 1.2.4.4). Catalysed by 2-oxoisovalerate dehydrogenase E1 component subunit alpha: SAAV_1510; 2-oxoisovalerate dehydrogenase E1 component subunit beta: SAAV_1509.
- [Dihydrolipoyllysine-residue (2-methylpropanoyl)transferase] S-(2-methylbutanoyl)dihydrolipoyllysine => (S)-2-Methylbutanoyl-CoA + Enzyme N6-(dihydrolipoyl)lysine. (S)-2-Methylbutanoyl-CoA + Enzyme N6-(dihydrolipoyl)lysine <=> CoA + [Dihydrolipoyllysine-residue (2-methylpropanoyl)transferase] S-(2-methylbutanoyl)dihydrolipoyllysine (R03174, EC 2.3.1.168). Catalysed by 2-oxoisovalerate dehydrogenase E2 component (dihydrolipoyl transacylase): SAAV_1508.
- 2-Methylacetoacetyl-CoA => Propanoyl-CoA + Acetyl-CoA. Propanoyl-CoA + Acetyl-CoA <=> CoA + 2-Methylacetoacetyl-CoA (R00927, EC 2.3.1.16). Catalysed by acetyl-CoA acyltransferase: SAAV_0196.
- Acetyl-CoA <=> Acetoacetyl-CoA. 2 Acetyl-CoA <=> CoA + Acetoacetyl-CoA (R00238, EC 2.3.1.16, 2.3.1.9). Catalysed by acetyl-CoA C-acetyltransferase: SAAV_0322, atoB (SAAV_0538); acetyl-CoA acyltransferase: SAAV_0196.
- Acetyl-CoA + Acetoacetyl-CoA => (S)-3-Hydroxy-3-methylglutaryl-CoA. (S)-3-Hydroxy-3-methylglutaryl-CoA + CoA <=> Acetyl-CoA + H2O + Acetoacetyl-CoA (R01978, EC 2.3.3.10). Catalysed by hydroxymethylglutaryl-CoA synthase: SAAV_2612.
- [Dihydrolipoyllysine-residue (2-methylpropanoyl)transferase] S-(2-methylpropanoyl)dihydrolipoyllysine => 2-Methylpropanoyl-CoA + Enzyme N6-(dihydrolipoyl)lysine. 2-Methylpropanoyl-CoA + Enzyme N6-(dihydrolipoyl)lysine <=> CoA + [Dihydrolipoyllysine-residue (2-methylpropanoyl)transferase] S-(2-methylpropanoyl)dihydrolipoyllysine (R02662, EC 2.3.1.168). Catalysed by 2-oxoisovalerate dehydrogenase E2 component (dihydrolipoyl transacylase): SAAV_1508.
- (S)-Methylmalonate semialdehyde => Methylmalonate. (S)-Methylmalonate semialdehyde + NAD+ + H2O <=> Methylmalonate + NADH + H+ (R03869, EC 1.2.1.3). Catalysed by aldehyde dehydrogenase (NAD+): aldA1 (SAAV_0135), SAAV_2177.
- L-Valine <=> 3-Methyl-2-oxobutanoic acid. L-Valine + 2-Oxoglutarate <=> 3-Methyl-2-oxobutanoic acid + L-Glutamate (R01214, EC 2.6.1.42). Catalysed by branched-chain amino acid aminotransferase: ilvE.
- L-Isoleucine <=> (S)-3-Methyl-2-oxopentanoic acid. L-Isoleucine + 2-Oxoglutarate <=> (S)-3-Methyl-2-oxopentanoic acid + L-Glutamate (R02199, EC 2.6.1.42). Catalysed by branched-chain amino acid aminotransferase: ilvE.

Name of this pathway: Valine, leucine and isoleucine degradation - Staphylococcus aureus subsp. aureus ED98
KEGG pathway sad00280
Class: Metabolism > Amino acid metabolism
